KEGGMatrix (TheMEMOLab/SalmonMicrobialGenomeAtlas_SMGA): Terpenoid backbone biosynthesis
Organism: an organism or community that the file does not name
35 reactions.
The model file names no subsystems; reactions are grouped by the subsystem or pathway that their identifiers have in BiGG, VMH, KEGG or MetaCyc, so a group may be only a fragment of its pathway.

- 2 NAD+ + CoA + mev_R <-> 2 H+ + 2 NADH + Hydroxymethylglutaryl CoA C27H39N7O20P3S in the cytosol. (R)-Mevalonate:NAD+ oxidoreductase (CoA-acetylating), no gene assigned.
- CoA + 2 NADP+ + mev_R <-> 2 H+ + 2 NADPH + Hydroxymethylglutaryl CoA C27H39N7O20P3S in the cytosol. (R)-Mevalonate:NADP+ oxidoreductase (CoA acylating), no gene assigned.
- ATP C10H12N5O13P3 + mev_R <-> ADP C10H12N5O10P2 + 5-phosphomevalonate in the cytosol. ATP:(R)-mevalonate 5-phosphotransferase, no gene assigned.
- ATP C10H12N5O13P3 + 5-phosphomevalonate <-> ADP C10H12N5O10P2 + R 5 Diphosphomevalonate C6H10O10P2 in the cytosol. ATP:(R)-5-phosphomevalonate phosphotransferase, no gene assigned.
- ATP C10H12N5O13P3 + R 5 Diphosphomevalonate C6H10O10P2 <-> Phosphate + ADP C10H12N5O10P2 + CO2 + ipdp in the cytosol. ATP:(R)-5-diphosphomevalonate carboxy-lyase (dehydrating), no gene assigned.
- ipdp <-> dmpp in the cytosol. Isopentenyl-diphosphate delta3-delta2-isomerase, no gene assigned.
- ipdp + dmpp <-> Diphosphate + grdp in the cytosol. Dimethylallyl-diphosphate:isopentenyl-diphosphate, no gene assigned.
- ipdp + grdp <-> Diphosphate + frdp in the cytosol. Geranyl-diphosphate:isopentenyl-diphosphate geranyltrans-transferase, no gene assigned.
- frdp + ipdp <-> Diphosphate + Geranylgeranyl diphosphate in the cytosol. trans,trans-Farnesyl-diphosphate:isopentenyl-diphosphate, no gene assigned.
- 3 H+ + 3 NADPH + Geranylgeranyl diphosphate <-> 3 NADP+ + Phytyl diphosphate in the cytosol. rxn01487, no gene assigned.
- 2 ipdp + Geranylgeranyl diphosphate <-> 2 Diphosphate + all-trans-Hexaprenyl diphosphate in the cytosol. (all-E) hexaprenyl diphosphate synthase, no gene assigned.
- frdp + 3 ipdp <-> 3 Diphosphate + all-trans-Hexaprenyl diphosphate in the cytosol. Hexaprenyl-pyrophosphate-synthase, no gene assigned.
- 5 ipdp + Geranylgeranyl diphosphate <-> 5 Diphosphate + Solanesyl diphosphate in the cytosol. At-SPS1, no gene assigned.
- 7 ipdp + grdp <-> 7 Diphosphate + Solanesyl diphosphate in the cytosol. All-trans-nonaprenyl-diphosphate synthase, no gene assigned.
- frdp + 2 ipdp <-> 2 Diphosphate + Dehydrodolichol diphosphate, human liver homolog in the cytosol. (2E,6E)-farnesyl-diphosphate:isopentenyl-diphosphate cistransferase (adding 10-55 isopentenyl units), no gene assigned.
- frdp + 8 ipdp <-> 8 Diphosphate + Undecaprenyl diphosphate in the cytosol. di-trans,poly-cis-Decaprenyl-diphosphate:isopentenyl-diphosphate, no gene assigned.
- H2O + frdp <-> Diphosphate + 2-trans,6-trans-Farnesol in the cytosol. trans,trans-Farnesyl-diphosphate diphosphohydrolase, no gene assigned.
- NADP+ + 2-trans,6-trans-Farnesol <-> H+ + NADPH + 2-trans,6-trans-Farnesal in the cytosol. 2-trans,6-trans-farnesol:NADP+ 1-oxidoreductase, no gene assigned.
- frdp + 4 ipdp <-> 4 Diphosphate + all-trans-Heptaprenyl diphosphate in the cytosol. (2E,6E)-farnesyl-diphosphate:isopentenyl-diphosphate farnesyltranstransferase (adding 4 isopentenyl units), no gene assigned.
- frdp + 5 ipdp <-> 5 Diphosphate + All-trans-Octaprenyl diphosphate in the cytosol. Octaprenyl pyrophosphate synthase, no gene assigned.
- frdp + 7 ipdp <-> 7 Diphosphate + (2E,6E,10E,14E,18E,22E,26E,30E,34E)-3,7,11,15,19,23,27,31,35,39-decamethyltetraconta-2,6,10,14,18,22,26,30,34,38-decaen-1-yl diphosphate in the cytosol. decaprenyl synthase, no gene assigned.
- ipdp + grdp <-> Diphosphate + (2Z,6E)-Farnesyl diphosphate in the cytosol. Z-farnesyl diphosphate synthase, no gene assigned.
- 7 ipdp + (2Z,6E)-Farnesyl diphosphate <-> 7 Diphosphate + (2Z,6Z,10Z,14Z,18Z,22Z,26Z,30Z,34E)-Decaprenyl diphosphate in the cytosol. (2Z,6E)-farnesyl-diphosphate:isopentenyl-diphosphate farnesylcistransferase (adding 7 isopentenyl units), no gene assigned.
- H2O + NADP+ + dmpp <-> H+ + NADPH + 1-hydroxy-2-methyl-2-(E)-butenyl 4-diphosphate in the cytosol. dimethyallyl diphosphate:NADP+ oxidoreductase, no gene assigned.
- H+ + NADPH + 1-hydroxy-2-methyl-2-(E)-butenyl 4-diphosphate <-> H2O + NADP+ + ipdp in the cytosol. isopentenyl-diphosphate:NAD(P)+ oxidoreductase, no gene assigned.
- 2 ipdp <-> 2 Diphosphate + Rubber in the cytosol. poly-cis-Polyprenyl-diphosphate:isopentenyl-diphosphate polyprenylcistransferase, no gene assigned.
- H2O + NAD+ + ipdp <-> H+ + NADH + 1-hydroxy-2-methyl-2-(E)-butenyl 4-diphosphate in the cytosol. 1-hydroxy-2-methyl-2-(E)-butenyl 4-diphosphate reductase (ipdp), no gene assigned.
- H2O + NAD+ + dmpp <-> H+ + NADH + 1-hydroxy-2-methyl-2-(E)-butenyl 4-diphosphate in the cytosol. 1-hydroxy-2-methyl-2-(E)-butenyl 4-diphosphate reductase (dmpp), no gene assigned.
- 2 Reducedferredoxin + 2-C-methyl-D-erythritol 2,4-cyclodiphosphate <-> H2O + 2 Oxidizedferredoxin + 1-hydroxy-2-methyl-2-(E)-butenyl 4-diphosphate in the cytosol. (E)-4-hydroxy-3-methylbut-2-en-1-yl-diphosphate:oxidized ferredoxinoxidoreductase (hydrating), no gene assigned.
- dmpp <-> Diphosphate + Isoprene in the cytosol. dimethylallyl-diphosphate diphosphate-lyase (isoprene-forming), no gene assigned.
- amet + Protein C-terminal S-farnesyl-L-cysteine <-> S-Adenosyl-L-homocysteine + Protein C-terminal S-farnesyl-L-cysteine methyl ester in the cytosol. S-Adenosyl-L-methionine:protein-C-terminal-S-farnesyl-L-cysteine, no gene assigned.
- CTP C9H12N3O14P3 + 2-C-methyl-D-erythritol 4-phosphate <-> Diphosphate + 4-(cytidine 5'-diphospho)-2-C-methyl-D-erythritol in the cytosol. CTP: 2-C-Methyl-D-erythritol 4-phosphate cytidylyltransferase, no gene assigned.
- ATP C10H12N5O13P3 + 4-(cytidine 5'-diphospho)-2-C-methyl-D-erythritol <-> ADP C10H12N5O10P2 + 2-phospho-4-(cytidine 5'-diphospho)-2-C-methyl-D-erythritol in the cytosol. ATP: 4-(Cytidine 5'-diphospho)-2-C-methyl-D-erythritol, no gene assigned.
- 2-phospho-4-(cytidine 5'-diphospho)-2-C-methyl-D-erythritol <-> CMP C9H12N3O8P + 2-C-methyl-D-erythritol 2,4-cyclodiphosphate in the cytosol. 2-Phospho-4-(cytidine 5'-diphospho)-2-C-methyl-D-erythritol, no gene assigned.
- NADP+ + 2-C-methyl-D-erythritol 4-phosphate <-> H+ + NADPH + 1-deoxy-D-xylulose 5-phosphate in the cytosol. 1-Deoxy-D-xylulose-5-phosphate isomeroreductase, no gene assigned.